Streptococcus_SEED_model (SizheQiu/MetaStLbCom): Pentose and glucuronate interconversions
Organism: an organism or community that the file does not name
5 reactions and 7 genes.
The model file names no subsystems; reactions are grouped by the subsystem or pathway that their identifiers have in BiGG, VMH, KEGG or MetaCyc, so a group may be only a fragment of its pathway.

reaction | equation | compartment | EC | gene rule | PMID
D xylose aldose ketose isomerase | Xylose <=> D-Lyxulose | cytosol_0 | 5.3.1.5 | s1_NODE_1_length_157341_cov_1174.456920_89 | -
UTP:alpha-D-glucose-1-phosphate uridylyltransferase | UTP + Glucose-1-phosphate <=> PPi + UDP-glucose | cytosol_0 | 2.7.7.9 | s1_NODE_6_length_69247_cov_760.487431_80 | -
L-ribulose-5-phosphate 3-epimerase | L-ribulose-5-phosphate <=> L-Xylulose 5-phosphate | cytosol_0 | 5.-.-.-, 5.1.3.1, 5.1.3.22 | s1_NODE_7_length_66682_cov_834.608543_38 | -
L-Arabitol:NADP+ 1-oxidoreductase | NADP + L-Lyxitol <=> NADPH + H+ + L-Arabinose | cytosol_0 | 1.1.1.21 | s1_NODE_20_length_38193_cov_637.296070_2 | -
L Arabinose aldose ketose isomerase | L-Arabinose <=> L-Ribulose | cytosol_0 | 5.3.1.4 | s2_NODE_62_length_7504_cov_756.471792_2 or s1_NODE_3_length_89769_cov_861.519978_13 or s1_NODE_20_length_38193_cov_637.296070_31 | -